Achromobacter xylosoxidans GCA_016599195.1 (cristalzucsd/Achromobacter_xylosoxidans): Histidine metabolism
Organism: Achromobacter xylosoxidans
14 reactions and 18 genes.
The model file names no subsystems; reactions are grouped by the subsystem or pathway that their identifiers have in BiGG, VMH, KEGG or MetaCyc, so a group may be only a fragment of its pathway.

1. Phosphoribosylpyrophosphate synthetase (PRPPS), EC 2.7.6.1
   Alpha-D-Ribose 5-phosphate + ATP ⇌ H+ + 5-Phospho-alpha-D-ribose 1-diphosphate + AMP  (cytoplasm)
   Genes: G_MBK1982277__46__1 [MBK1982277.1]
   MetaNetX MNXR103215

2. ATP phosphoribosyltransferase (ATPPRT), EC 2.4.2.17
   ATP + 5-Phospho-alpha-D-ribose 1-diphosphate → 1-(5-Phosphoribosyl)-ATP + Diphosphate  (cytoplasm)
   Genes: G_MBK1977426__46__1 [MBK1977426.1] and G_MBK1979084__46__1 [MBK1979084.1]
   Rhea 18476, 18475; KEGG R01071; MetaNetX MNXR96132

3. Phosphoribosyl-ATP pyrophosphatase (PRATPP), EC 3.6.1.31
   1-(5-Phosphoribosyl)-ATP + H2O → 1-(5-Phosphoribosyl)-AMP + H+ + Diphosphate  (cytoplasm)
   Genes: G_MBK1977418__46__1 [MBK1977418.1]
   Rhea 22829, 22828; KEGG R04035; MetaNetX MNXR103155

4. Phosphoribosyl-AMP cyclohydrolase (PRAMPC), EC 3.5.4.19
   1-(5-Phosphoribosyl)-AMP + H2O → 1-(5-Phosphoribosyl)-5-[(5-phosphoribosylamino)methylideneamino]imidazole-4-carboxamide  (cytoplasm)
   Genes: G_MBK1977419__46__1 [MBK1977419.1]
   Rhea 20049, 20050; KEGG R04037; MetaNetX MNXR103154

5. 1-(5-phosphoribosyl)-5-[(5-phosphoribosylamino)methylideneamino)imidazole-4-carboxamide isomerase (PRMICI), EC 5.3.1.16
   1-(5-Phosphoribosyl)-5-[(5-phosphoribosylamino)methylideneamino]imidazole-4-carboxamide ⇌ 5-[(5-phospho-1-deoxyribulos-1-ylamino)methylideneamino]-1-(5-phosphoribosyl)imidazole-4-carboxamide  (cytoplasm)
   Genes: G_MBK1977421__46__1 [MBK1977421.1]
   Rhea 15471, 15472; KEGG R04640; MetaNetX MNXR103169

6. Imidazole-glycerol-3-phosphate synthase (IG3PS), EC 4.1.3.-, 2.4.2.-
   L-Glutamine + 5-[(5-phospho-1-deoxyribulos-1-ylamino)methylideneamino]-1-(5-phosphoribosyl)imidazole-4-carboxamide → H+ + 5-Amino-1-(5-Phospho-D-ribosyl)imidazole-4-carboxamide + D-erythro-1-(Imidazol-4-yl)glycerol 3-phosphate + L-Glutamate  (cytoplasm)
   Genes: G_MBK1977422__46__1 [MBK1977422.1] and G_MBK1977420__46__1 [MBK1977420.1]
   Rhea 24796, 24794; KEGG R04558; MetaNetX MNXR100811

7. Imidazoleglycerol-phosphate dehydratase (IGPDH), EC 4.2.1.19
   D-erythro-1-(Imidazol-4-yl)glycerol 3-phosphate → 3-(Imidazol-4-yl)-2-oxopropyl phosphate + H2O  (cytoplasm)
   Genes: G_MBK1977423__46__1 [MBK1977423.1]
   Rhea 11041, 11043; KEGG R03457; MetaNetX MNXR100813

8. Histidinol-phosphate transaminase (HSTPT), EC 2.6.1.9
   L-Glutamate + 3-(Imidazol-4-yl)-2-oxopropyl phosphate → 2-Oxoglutarate + L-Histidinol phosphate  (cytoplasm)
   Genes: G_MBK1977424__46__1 [MBK1977424.1] or G_MBK1979079__46__1 [MBK1979079.1]
   Rhea 23747, 23745; KEGG R03243; MetaNetX MNXR95852

9. Histidinol-phosphatase (HISTP), EC 3.1.3.15
   L-Histidinol phosphate + H2O → Phosphate + L-Histidinol  (cytoplasm)
   Genes: G_MBK1978136__46__1 [MBK1978136.1] or G_MBK1983083__46__1 [MBK1983083.1]
   Rhea 14466, 14467; KEGG R03013; MetaNetX MNXR100642

10. Histidinol dehydrogenase (HISTD), EC 1.1.1.23
   2 Nicotinamide adenine dinucleotide + H2O + L-Histidinol → 3 H+ + L-Histidine + 2 Nicotinamide adenine dinucleotide - reduced  (cytoplasm)
   Genes: G_MBK1977425__46__1 [MBK1977425.1]
   Rhea 20641, 20642; KEGG R01158; MetaNetX MNXR100587

11. Histidase r (HISDr), EC 4.3.1.3
   L-Histidine → Ammonium + Urocanate  (cytoplasm)
   Genes: G_MBK1977523__46__1 [MBK1977523.1]

12. Urocanase (URCN), EC 4.2.1.49
   H2O + Urocanate → 4-Imidazolone-5-propanoate  (cytoplasm)
   Genes: G_MBK1977521__46__1 [MBK1977521.1]

13. 4 Imidazolone 5 propanoate propionase (4IZ5PPH)
   H2O + 4-Imidazolone-5-propanoate → N-Formimino-L-glutamate  (cytoplasm)
   Genes: G_MBK1977524__46__1 [MBK1977524.1]

14. N Formimino L glutamate formiminohydrolase (NFLGLNH)
   H2O + N-Formimino-L-glutamate → L-Glutamate + Formamide  (cytoplasm)
   Genes: G_MBK1979708__46__1 [MBK1979708.1]

Genes: G_MBK1977426__46__1, G_MBK1979084__46__1, G_MBK1977425__46__1, G_MBK1977423__46__1, G_MBK1982277__46__1, G_MBK1977418__46__1, G_MBK1977419__46__1, G_MBK1977424__46__1, G_MBK1979079__46__1, G_MBK1978136__46__1, G_MBK1983083__46__1, G_MBK1977521__46__1, G_MBK1977524__46__1, G_MBK1977422__46__1, G_MBK1977420__46__1, G_MBK1977421__46__1, G_MBK1977523__46__1, G_MBK1979708__46__1